modelKMX_SOD (edkerk/pcSecYeastSpecies): Reactions with no subsystem (part 42 of 106)
Organism: an organism or community that the file does not name
17127 reactions and 738 genes.

8775. KLMA 10548 OG M1 M8 GLNG Golgi N linked glycosylation II sec MPOLI complex
   3 GDP-alpha-D-mannose[Golgi] + KLMA 10548 OG M1 M8 GNG G1[Golgi] -> 3 GDP[Golgi] + KLMA 10548 OG M1 M8 GNG G2[Golgi]  (Golgi)

8776. KLMA 10548 OG M1 M8 GLNG Golgi N linked glycosylation III sec MPoLII complex
   23.4 GDP-alpha-D-mannose[Golgi] + KLMA 10548 OG M1 M8 GNG G2[Golgi] -> 23.4 GDP[Golgi] + KLMA 10548 OG M1 M8 GNG G3[Golgi]  (Golgi)

8777. KLMA 10548 OG M1 M8 GLNG Golgi N linked glycosylation II sec Mnn1p Mnn2p Mnn5p complex
   3 GDP-alpha-D-mannose[Golgi] + KLMA 10548 OG M1 M8 GNG G3[Golgi] -> 3 GDP[Golgi] + KLMA 10548 OG M1 M8 GNG G4[Golgi]  (Golgi)

8778. KLMA 10548 OG M1 M8 GNG G4 GLOG Golgi O linked manosylation I sec Kre2p ktr1p ktr3p complex
   3 GDP-alpha-D-mannose[Golgi] + KLMA 10548 OG M1 M8 GNG G4[Golgi] -> 3 GDP[Golgi] + KLMA 10548 OG M1 M8 GNG G4 GOG G1[Golgi]  (Golgi)

8779. KLMA 10548 OG M1 M8 GNG G4 GLOG Golgi O linked manosylation II sec Mnn1p complex
   2 GDP-alpha-D-mannose[Golgi] + KLMA 10548 OG M1 M8 GNG G4 GOG G1[Golgi] -> 2 GDP[Golgi] + KLMA 10548 OG M1 M8 GNG G4 GOG G2[Golgi]  (Golgi)

8780. KLMA_10548_OG_M1_M8_GNG_G4_GOG_G2 Mature
   KLMA 10548 OG M1 M8 GNG G4 GOG G2[Golgi] -> KLMA 10548 OG M1 M8 GNG G4 GOG G2 mature[Golgi]  (Golgi)

8781. KLMA_10618_ERAD2B
   KLMA_10618_misf -> KLMA_10618_misf_G1  (endoplasmic reticulum)

8782. KLMA_10618_ER no real function3
   KLMA_10618_misf_G1 -> KLMA_10618_misf_G2  (endoplasmic reticulum)

8783. KLMA_10618_ER no real function4
   KLMA_10618_misf_G2 -> KLMA_10618_misf_G3  (endoplasmic reticulum)

8784. KLMA 10618 GPImisfoldII
   KLMA_10618_misf_G3 -> KLMA_10618_misf_G4  (endoplasmic reticulum)

8785. KLMA 10618 sec Cue1p Ubc6p Ubc7p Hrd1p Hrd3p Der1p complex
   KLMA_10618_misf_G4 -> KLMA_10618_misf_G5  (endoplasmic reticulum)

8786. KLMA_10618_ERADM2_sec_Cue1p_Ubc6p_Ubc7p_Doa10p_complex
   KLMA_10618_misf_G4 -> KLMA_10618_misf_G5  (endoplasmic reticulum)

8787. KLMA 10618 ERAD sec Dsk2p Rad23p Uba1p complex
   KLMA 10618 misf G6 -> KLMA 10618 misfolding  (cytoplasm)

8788. KLMA_10618_degradation_misfolding_c
   KLMA 10618 misfolding -> KLMA 10618 subunit  (cytoplasm)

8789. r_KLMA_10618_subunit_degradation
   192 ATP + 192 H2O + KLMA 10618 subunit -> 192 H+ + 192 ADP + 192 phosphate + 8 L-glycine + 11 L-serine + 9 L-glutamate + 11 L-glutamine + 4 L-aspartate + 6 L-alanine + 7 L-asparagine + 2 L-arginine + 10 L-threonine + L-cysteine + 3 L-tryptophan + L-methionine + 16 L-leucine + 9 L-valine + 9 L-isoleucine + 17 L-lysine + L-proline + 2 L-histidine + 13 L-phenylalanine + 9 L-tyrosine  (cytoplasm)

8790. KLMA_10618_cycle_accumulation
   KLMA_10618_misf -> KLMA_10618_misf2  (endoplasmic reticulum)

8791. KLMA_10618 Mature
   KLMA_10618[Golgi] -> KLMA 10618 mature[Golgi]  (Golgi)

8792. KLMA_10706 folding into n
   KLMA 10706 peptide -> KLMA 10706 folding  (nucleus)

8793. KLMA_10706 Misfolding
   KLMA 10706 folding -> KLMA 10706 misfolding  (nucleus)

8794. KLMA_10706 Misfolding
   KLMA 10706 misfolding -> KLMA 10706 subunit  (nucleus)

8795. Mach_proteasome_complex_formation
   KLMA 10585 folding [cytoplasm] + KLMA 10706 folding [nucleus] + KLMA 30059 folding [cytoplasm] + KLMA 10531 folding [cytoplasm] + KLMA 70365 folding [cytoplasm] + KLMA 80402 folding [nucleus] + KLMA 50157 folding [cytoplasm] + KLMA 50143 folding [cytoplasm] + KLMA 80401 folding [cytoplasm] + KLMA 30466 folding [cytoplasm] + KLMA 10286 folding [cytoplasm] + KLMA 30184 folding [cytoplasm] + KLMA 70422 folding [cytoplasm] + KLMA 40609 folding [cytoplasm] + KLMA 30469 folding [cytoplasm] + KLMA 50418 folding [cytoplasm] + KLMA 20656 folding [cytoplasm] + KLMA 70234 folding [cytoplasm] + KLMA 60430 folding [cytoplasm] + KLMA 30478 folding [cytoplasm] + KLMA 10631 folding [cytoplasm] + KLMA 60411 folding [cytoplasm] + KLMA 70440 folding [cytoplasm] + KLMA 40493 folding [cytoplasm] + KLMA 20084 folding [cytoplasm] + KLMA 80354 folding [cytoplasm] + KLMA 40435 folding [nucleus] + KLMA 30649 folding [cytoplasm] + KLMA 20540 folding [cytoplasm] + KLMA 20661 folding [cytoplasm] + KLMA 70092 folding [cytoplasm] + KLMA 70322 folding [cytoplasm] + KLMA 10507 folding [cytoplasm] + KLMA 60407 folding [cytoplasm] + KLMA 20112 folding [cytoplasm] + KLMA 20340 folding [cytoplasm] + KLMA 30594 folding [cytoplasm] + KLMA 70315 folding [cytoplasm] + KLMA 60008 folding [cytoplasm] + KLMA 20443 folding [nucleus] + KLMA 20031 folding [cytoplasm] + KLMA 30128 folding [nucleus] -> Mach_proteasome_complex[c] [cytoplasm]

8796. KLMA_10751_ERAD2B
   KLMA_10751_misf -> KLMA_10751_misf_G1  (endoplasmic reticulum)

8797. KLMA_10751_ER no real function3
   KLMA_10751_misf_G1 -> KLMA_10751_misf_G2  (endoplasmic reticulum)

8798. KLMA_10751_ER no real function4
   KLMA_10751_misf_G2 -> KLMA_10751_misf_G3  (endoplasmic reticulum)

8799. KLMA 10751 GPImisfoldII
   KLMA_10751_misf_G3 -> KLMA_10751_misf_G4  (endoplasmic reticulum)

8800. KLMA 10751 sec Cue1p Ubc6p Ubc7p Hrd1p Hrd3p Der1p complex
   KLMA_10751_misf_G4 -> KLMA_10751_misf_G5  (endoplasmic reticulum)

8801. KLMA_10751_ERADM2_sec_Cue1p_Ubc6p_Ubc7p_Doa10p_complex
   KLMA_10751_misf_G4 -> KLMA_10751_misf_G5  (endoplasmic reticulum)

8802. KLMA 10751 ERAD sec Dsk2p Rad23p Uba1p complex
   KLMA 10751 misf G6 -> KLMA 10751 misfolding  (cytoplasm)

8803. KLMA_10751_degradation_misfolding_c
   KLMA 10751 misfolding -> KLMA 10751 subunit  (cytoplasm)

8804. r_KLMA_10751_subunit_degradation
   218 ATP + 218 H2O + KLMA 10751 subunit -> 218 H+ + 218 ADP + 218 phosphate + 11 L-glycine + 15 L-serine + 6 L-glutamate + 6 L-glutamine + 6 L-aspartate + 7 L-alanine + 4 L-asparagine + 7 L-arginine + 7 L-threonine + 7 L-tryptophan + 5 L-methionine + 25 L-leucine + 10 L-valine + 16 L-isoleucine + 8 L-lysine + 3 L-proline + 5 L-histidine + 9 L-phenylalanine + 12 L-tyrosine  (cytoplasm)

8805. KLMA_10751_cycle_accumulation
   KLMA_10751_misf -> KLMA_10751_misf2  (endoplasmic reticulum)

8806. KLMA_10751 Mature
   KLMA_10751[Golgi] -> KLMA 10751 mature[Golgi]  (Golgi)

8807. KLMA_10779_ERAD2B
   KLMA_10779_misf -> KLMA_10779_misf_G1  (endoplasmic reticulum)

8808. KLMA_10779_ER no real function3
   KLMA_10779_misf_G1 -> KLMA_10779_misf_G2  (endoplasmic reticulum)

8809. KLMA_10779_ER no real function4
   KLMA_10779_misf_G2 -> KLMA_10779_misf_G3  (endoplasmic reticulum)

8810. KLMA 10779 GPImisfoldII
   KLMA_10779_misf_G3 -> KLMA_10779_misf_G4  (endoplasmic reticulum)

8811. KLMA_10779_Survaliancecplx formation of misfoled protein_Yos9p_Hrd3p_Hrd1p_Usa1p_Der1p
   KLMA_10779_misf_G4 -> KLMA_10779_misf_G5  (endoplasmic reticulum)

8812. KLMA 10779 ERAD sec Dsk2p Rad23p Uba1p complex
   KLMA 10779 misf G6 -> KLMA 10779 misfolding  (cytoplasm)

8813. KLMA_10779_degradation_misfolding_c
   KLMA 10779 misfolding -> KLMA 10779 subunit  (cytoplasm)

8814. r_KLMA_10779_subunit_degradation
   3060 ATP + 3060 H2O + KLMA 10779 subunit -> 3060 H+ + 3060 ADP + 3060 phosphate + 90 L-glycine + 305 L-serine + 204 L-glutamate + 133 L-glutamine + 128 L-aspartate + 139 L-alanine + 155 L-asparagine + 63 L-arginine + 131 L-threonine + L-cysteine + 14 L-tryptophan + 30 L-methionine + 159 L-leucine + 158 L-valine + 112 L-isoleucine + 140 L-lysine + 212 L-proline + 66 L-histidine + 54 L-phenylalanine + 61 L-tyrosine  (cytoplasm)

8815. KLMA_10779_cycle_accumulation
   KLMA_10779_misf -> KLMA_10779_misf2  (endoplasmic reticulum)

8816. KLMA_10779 Mature
   KLMA_10779[Golgi] -> KLMA 10779 mature[Golgi]  (Golgi)

8817. KLMA_10793_ERAD2B
   KLMA_10793_misf -> KLMA_10793_misf_G1  (endoplasmic reticulum)

8818. KLMA_10793_ER no real function3
   KLMA_10793_misf_G1 -> KLMA_10793_misf_G2  (endoplasmic reticulum)

8819. KLMA_10793_ER no real function4
   KLMA_10793_misf_G2 -> KLMA_10793_misf_G3  (endoplasmic reticulum)

8820. KLMA 10793 GPImisfoldII
   KLMA_10793_misf_G3 -> KLMA_10793_misf_G4  (endoplasmic reticulum)

8821. KLMA 10793 sec Cue1p Ubc6p Ubc7p Hrd1p Hrd3p Der1p complex
   KLMA_10793_misf_G4 -> KLMA_10793_misf_G5  (endoplasmic reticulum)

8822. KLMA_10793_ERADM2_sec_Cue1p_Ubc6p_Ubc7p_Doa10p_complex
   KLMA_10793_misf_G4 -> KLMA_10793_misf_G5  (endoplasmic reticulum)

8823. KLMA 10793 ERAD sec Dsk2p Rad23p Uba1p complex
   KLMA 10793 misf G6 -> KLMA 10793 misfolding  (cytoplasm)

8824. KLMA_10793_degradation_misfolding_c
   KLMA 10793 misfolding -> KLMA 10793 subunit  (cytoplasm)

8825. r_KLMA_10793_subunit_degradation
   319 ATP + 319 H2O + KLMA 10793 subunit -> 319 H+ + 319 ADP + 319 phosphate + 12 L-glycine + 19 L-serine + 11 L-glutamate + 9 L-glutamine + 10 L-aspartate + 15 L-alanine + 8 L-asparagine + 11 L-arginine + 7 L-threonine + 4 L-cysteine + 4 L-tryptophan + 4 L-methionine + 32 L-leucine + 14 L-valine + 13 L-isoleucine + 25 L-lysine + 15 L-proline + 5 L-histidine + 15 L-phenylalanine + 14 L-tyrosine  (cytoplasm)

8826. KLMA_10793_cycle_accumulation
   KLMA_10793_misf -> KLMA_10793_misf2  (endoplasmic reticulum)

8827. KLMA_10793 Mature
   KLMA_10793[Golgi] -> KLMA 10793 mature[Golgi]  (Golgi)

8828. KLMA 20068 OG M1 M9 ERAD2B
   KLMA_20068_OG_M1_M9_misf -> KLMA_20068_OG_M1_M9_misf_G1  (endoplasmic reticulum)

8829. KLMA 20068 OG M1 M9 GPImisfoldII
   KLMA_20068_OG_M1_M9_misf_G3 -> KLMA_20068_OG_M1_M9_misf_G4  (endoplasmic reticulum)

8830. KLMA 20068 OG M1 M9 sec Cue1p Ubc6p Ubc7p Hrd1p Hrd3p Der1p complex
   KLMA_20068_OG_M1_M9_misf_G4 -> KLMA_20068_OG_M1_M9_misf_G5  (endoplasmic reticulum)

8831. KLMA 20068 OG M1 M9 ERADM2 sec Cue1p Ubc6p Ubc7p Doa10p complex
   KLMA_20068_OG_M1_M9_misf_G4 -> KLMA_20068_OG_M1_M9_misf_G5  (endoplasmic reticulum)

8832. KLMA_20068_degradation_misfolding_c
   KLMA 20068 misfolding -> KLMA 20068 subunit  (cytoplasm)

8833. r_KLMA_20068_subunit_degradation
   234 ATP + 234 H2O + KLMA 20068 subunit -> 234 H+ + 234 ADP + 234 phosphate + 12 L-glycine + 23 L-serine + 14 L-glutamate + 9 L-glutamine + 10 L-aspartate + 10 L-alanine + 12 L-asparagine + 15 L-arginine + 9 L-threonine + 2 L-tryptophan + 7 L-methionine + 11 L-leucine + 10 L-valine + 5 L-isoleucine + 10 L-lysine + 12 L-proline + 3 L-histidine + 3 L-phenylalanine + 4 L-tyrosine  (cytoplasm)

8834. KLMA 20068 OG M1 M9 cycle accumulation
   KLMA_20068_OG_M1_M9_misf -> KLMA_20068_OG_M1_M9_misf2  (endoplasmic reticulum)

8835. KLMA 20068 OG M1 M8 GLNG Golgi N linked glycosylation I sec Och1p complex
   3 GDP-alpha-D-mannose[Golgi] + KLMA 20068 OG M1 M8[Golgi] -> 3 GDP[Golgi] + KLMA 20068 OG M1 M8 GNG G1[Golgi]  (Golgi)

8836. KLMA 20068 OG M1 M8 GLNG Golgi N linked glycosylation II sec MPOLI complex
   3 GDP-alpha-D-mannose[Golgi] + KLMA 20068 OG M1 M8 GNG G1[Golgi] -> 3 GDP[Golgi] + KLMA 20068 OG M1 M8 GNG G2[Golgi]  (Golgi)

8837. KLMA 20068 OG M1 M8 GLNG Golgi N linked glycosylation III sec MPoLII complex
   23.4 GDP-alpha-D-mannose[Golgi] + KLMA 20068 OG M1 M8 GNG G2[Golgi] -> 23.4 GDP[Golgi] + KLMA 20068 OG M1 M8 GNG G3[Golgi]  (Golgi)

8838. KLMA 20068 OG M1 M8 GLNG Golgi N linked glycosylation II sec Mnn1p Mnn2p Mnn5p complex
   3 GDP-alpha-D-mannose[Golgi] + KLMA 20068 OG M1 M8 GNG G3[Golgi] -> 3 GDP[Golgi] + KLMA 20068 OG M1 M8 GNG G4[Golgi]  (Golgi)

8839. KLMA 20068 OG M1 M8 GNG G4 GLOG Golgi O linked manosylation I sec Kre2p ktr1p ktr3p complex
   3 GDP-alpha-D-mannose[Golgi] + KLMA 20068 OG M1 M8 GNG G4[Golgi] -> 3 GDP[Golgi] + KLMA 20068 OG M1 M8 GNG G4 GOG G1[Golgi]  (Golgi)

8840. KLMA 20068 OG M1 M8 GNG G4 GLOG Golgi O linked manosylation II sec Mnn1p complex
   2 GDP-alpha-D-mannose[Golgi] + KLMA 20068 OG M1 M8 GNG G4 GOG G1[Golgi] -> 2 GDP[Golgi] + KLMA 20068 OG M1 M8 GNG G4 GOG G2[Golgi]  (Golgi)

8841. KLMA_20068_OG_M1_M8_GNG_G4_GOG_G2 Mature
   KLMA 20068 OG M1 M8 GNG G4 GOG G2[Golgi] -> KLMA 20068 OG M1 M8 GNG G4 GOG G2 mature[Golgi]  (Golgi)

8842. KLMA_20068_OG_M1_M8_GNG_G4_GOG_G2_mature_GLER3_final demand
   KLMA_20068_mature -> KLMA_20068_folding  (endoplasmic reticulum)

8843. KLMA 20353 M9 ERAD2B
   KLMA_20353_M9_misf -> KLMA_20353_M9_misf_G1  (endoplasmic reticulum)

8844. KLMA 20353 M9 GPImisfoldII
   KLMA_20353_M9_misf_G3 -> KLMA_20353_M9_misf_G4  (endoplasmic reticulum)

8845. KLMA_20353_M9_Survaliancecplx formation of misfoled protein_Yos9p_Hrd3p_Hrd1p_Usa1p_Der1p
   KLMA_20353_M9_misf_G4 -> KLMA_20353_M9_misf_G5  (endoplasmic reticulum)

8846. KLMA_20353_degradation_misfolding_c
   KLMA 20353 misfolding -> KLMA 20353 subunit  (cytoplasm)

8847. r_KLMA_20353_subunit_degradation
   509 ATP + 509 H2O + KLMA 20353 subunit -> 509 H+ + 509 ADP + 509 phosphate + 10 L-glycine + 30 L-serine + 46 L-glutamate + 15 L-glutamine + 29 L-aspartate + 19 L-alanine + 30 L-asparagine + 16 L-arginine + 12 L-threonine + 4 L-cysteine + 5 L-tryptophan + 4 L-methionine + 35 L-leucine + 27 L-valine + 29 L-isoleucine + 32 L-lysine + 14 L-proline + 7 L-histidine + 19 L-phenylalanine + 10 L-tyrosine  (cytoplasm)

8848. KLMA 20353 M9 cycle accumulation
   KLMA_20353_M9_misf -> KLMA_20353_M9_misf2  (endoplasmic reticulum)

8849. KLMA 20353 M8 GLNG Golgi N linked glycosylation I sec Och1p complex
   GDP-alpha-D-mannose[Golgi] + KLMA 20353 M8[Golgi] -> GDP[Golgi] + KLMA 20353 M8 GNG G1[Golgi]  (Golgi)

8850. KLMA 20353 M8 GLNG Golgi N linked glycosylation II sec MPOLI complex
   GDP-alpha-D-mannose[Golgi] + KLMA 20353 M8 GNG G1[Golgi] -> GDP[Golgi] + KLMA 20353 M8 GNG G2[Golgi]  (Golgi)

8851. KLMA 20353 M8 GLNG Golgi N linked glycosylation III sec MPoLII complex
   7.8 GDP-alpha-D-mannose[Golgi] + KLMA 20353 M8 GNG G2[Golgi] -> 7.8 GDP[Golgi] + KLMA 20353 M8 GNG G3[Golgi]  (Golgi)

8852. KLMA 20353 M8 GLNG Golgi N linked glycosylation II sec Mnn1p Mnn2p Mnn5p complex
   GDP-alpha-D-mannose[Golgi] + KLMA 20353 M8 GNG G3[Golgi] -> GDP[Golgi] + KLMA 20353 M8 GNG G4[Golgi]  (Golgi)

8853. KLMA_20353_M8_GNG_G4 Mature
   KLMA 20353 M8 GNG G4[Golgi] -> KLMA 20353 M8 GNG G4 mature[Golgi]  (Golgi)

8854. KLMA_20353_M8_GNG_G4_mature_GLER3_final demand
   KLMA_20353_mature -> KLMA_20353_folding  (endoplasmic reticulum)

8855. KLMA 20382 M9 ERAD2B
   KLMA_20382_M9_misf -> KLMA_20382_M9_misf_G1  (endoplasmic reticulum)

8856. KLMA 20382 M9 GPImisfoldII
   KLMA_20382_M9_misf_G3 -> KLMA_20382_M9_misf_G4  (endoplasmic reticulum)

8857. KLMA 20382 M9 sec Cue1p Ubc6p Ubc7p Hrd1p Hrd3p Der1p complex
   KLMA_20382_M9_misf_G4 -> KLMA_20382_M9_misf_G5  (endoplasmic reticulum)

8858. KLMA 20382 M9 ERADM2 sec Cue1p Ubc6p Ubc7p Doa10p complex
   KLMA_20382_M9_misf_G4 -> KLMA_20382_M9_misf_G5  (endoplasmic reticulum)

8859. KLMA_20382_degradation_misfolding_c
   KLMA 20382 misfolding -> KLMA 20382 subunit  (cytoplasm)

8860. r_KLMA_20382_subunit_degradation
   318 ATP + 318 H2O + KLMA 20382 subunit -> 318 H+ + 318 ADP + 318 phosphate + 14 L-glycine + 29 L-serine + 13 L-glutamate + 9 L-glutamine + 9 L-aspartate + 20 L-alanine + 10 L-asparagine + 2 L-arginine + 16 L-threonine + L-tryptophan + L-methionine + 30 L-leucine + 20 L-valine + 15 L-isoleucine + 18 L-lysine + 8 L-proline + 4 L-histidine + 20 L-phenylalanine + 7 L-tyrosine  (cytoplasm)

8861. KLMA 20382 M9 cycle accumulation
   KLMA_20382_M9_misf -> KLMA_20382_M9_misf2  (endoplasmic reticulum)

8862. KLMA 20382 M8 GLNG Golgi N linked glycosylation I sec Och1p complex
   GDP-alpha-D-mannose[Golgi] + KLMA 20382 M8[Golgi] -> GDP[Golgi] + KLMA 20382 M8 GNG G1[Golgi]  (Golgi)

8863. KLMA 20382 M8 GLNG Golgi N linked glycosylation II sec MPOLI complex
   GDP-alpha-D-mannose[Golgi] + KLMA 20382 M8 GNG G1[Golgi] -> GDP[Golgi] + KLMA 20382 M8 GNG G2[Golgi]  (Golgi)

8864. KLMA 20382 M8 GLNG Golgi N linked glycosylation III sec MPoLII complex
   7.8 GDP-alpha-D-mannose[Golgi] + KLMA 20382 M8 GNG G2[Golgi] -> 7.8 GDP[Golgi] + KLMA 20382 M8 GNG G3[Golgi]  (Golgi)

8865. KLMA 20382 M8 GLNG Golgi N linked glycosylation II sec Mnn1p Mnn2p Mnn5p complex
   GDP-alpha-D-mannose[Golgi] + KLMA 20382 M8 GNG G3[Golgi] -> GDP[Golgi] + KLMA 20382 M8 GNG G4[Golgi]  (Golgi)

8866. KLMA_20382_M8_GNG_G4 Mature
   KLMA 20382 M8 GNG G4[Golgi] -> KLMA 20382 M8 GNG G4 mature[Golgi]  (Golgi)

8867. KLMA_20419 folding into lp
   KLMA_20419_peptide -> KLMA_20419_folding  (lipid particle)

8868. KLMA_20419 Misfolding
   KLMA_20419_folding -> KLMA_20419_misfolding  (lipid particle)

8869. KLMA_20419 Misfolding
   KLMA_20419_misfolding -> KLMA_20419_subunit  (lipid particle)

8870. KLMA 20497 M9 ERAD2B
   KLMA_20497_M9_misf -> KLMA_20497_M9_misf_G1  (endoplasmic reticulum)

8871. KLMA 20497 M9 GPImisfoldII
   KLMA_20497_M9_misf_G3 -> KLMA_20497_M9_misf_G4  (endoplasmic reticulum)

8872. KLMA 20497 M9 sec Cue1p Ubc6p Ubc7p Hrd1p Hrd3p Der1p complex
   KLMA_20497_M9_misf_G4 -> KLMA_20497_M9_misf_G5  (endoplasmic reticulum)

8873. KLMA 20497 M9 ERADM2 sec Cue1p Ubc6p Ubc7p Doa10p complex
   KLMA_20497_M9_misf_G4 -> KLMA_20497_M9_misf_G5  (endoplasmic reticulum)

8874. KLMA_20497_degradation_misfolding_c
   KLMA 20497 misfolding -> KLMA 20497 subunit  (cytoplasm)

8875. r_KLMA_20497_subunit_degradation
   482 ATP + 482 H2O + KLMA 20497 subunit -> 482 H+ + 482 ADP + 482 phosphate + 19 L-glycine + 34 L-serine + 8 L-glutamate + 12 L-glutamine + 6 L-aspartate + 20 L-alanine + 13 L-asparagine + 9 L-arginine + 16 L-threonine + 5 L-cysteine + 7 L-tryptophan + 11 L-methionine + 58 L-leucine + 26 L-valine + 33 L-isoleucine + 11 L-lysine + 22 L-proline + 4 L-histidine + 35 L-phenylalanine + 23 L-tyrosine  (cytoplasm)

8876. KLMA 20497 M9 cycle accumulation
   KLMA_20497_M9_misf -> KLMA_20497_M9_misf2  (endoplasmic reticulum)

8877. KLMA 20497 M8 GLNG Golgi N linked glycosylation I sec Och1p complex
   2 GDP-alpha-D-mannose[Golgi] + KLMA 20497 M8[Golgi] -> 2 GDP[Golgi] + KLMA 20497 M8 GNG G1[Golgi]  (Golgi)

8878. KLMA 20497 M8 GLNG Golgi N linked glycosylation II sec MPOLI complex
   2 GDP-alpha-D-mannose[Golgi] + KLMA 20497 M8 GNG G1[Golgi] -> 2 GDP[Golgi] + KLMA 20497 M8 GNG G2[Golgi]  (Golgi)

8879. KLMA 20497 M8 GLNG Golgi N linked glycosylation III sec MPoLII complex
   15.6 GDP-alpha-D-mannose[Golgi] + KLMA 20497 M8 GNG G2[Golgi] -> 15.6 GDP[Golgi] + KLMA 20497 M8 GNG G3[Golgi]  (Golgi)

8880. KLMA 20497 M8 GLNG Golgi N linked glycosylation II sec Mnn1p Mnn2p Mnn5p complex
   2 GDP-alpha-D-mannose[Golgi] + KLMA 20497 M8 GNG G3[Golgi] -> 2 GDP[Golgi] + KLMA 20497 M8 GNG G4[Golgi]  (Golgi)

8881. KLMA_20497_M8_GNG_G4 Mature
   KLMA 20497 M8 GNG G4[Golgi] -> KLMA 20497 M8 GNG G4 mature[Golgi]  (Golgi)

8882. KLMA 20518 M9 ERAD2B
   KLMA_20518_M9_misf -> KLMA_20518_M9_misf_G1  (endoplasmic reticulum)

8883. KLMA 20518 M9 GPImisfoldII
   KLMA_20518_M9_misf_G3 -> KLMA_20518_M9_misf_G4  (endoplasmic reticulum)

8884. KLMA 20518 M9 sec Cue1p Ubc6p Ubc7p Hrd1p Hrd3p Der1p complex
   KLMA_20518_M9_misf_G4 -> KLMA_20518_M9_misf_G5  (endoplasmic reticulum)

8885. KLMA 20518 M9 ERADM2 sec Cue1p Ubc6p Ubc7p Doa10p complex
   KLMA_20518_M9_misf_G4 -> KLMA_20518_M9_misf_G5  (endoplasmic reticulum)

8886. KLMA_20518_degradation_misfolding_c
   KLMA 20518 misfolding -> KLMA 20518 subunit  (cytoplasm)

8887. r_KLMA_20518_subunit_degradation
   570 ATP + 570 H2O + KLMA 20518 subunit -> 570 H+ + 570 ADP + 570 phosphate + 28 L-glycine + 33 L-serine + 23 L-glutamate + 10 L-glutamine + 33 L-aspartate + 19 L-alanine + 26 L-asparagine + 20 L-arginine + 25 L-threonine + 5 L-cysteine + 16 L-tryptophan + 10 L-methionine + 40 L-leucine + 15 L-valine + 27 L-isoleucine + 22 L-lysine + 19 L-proline + 17 L-histidine + 24 L-phenylalanine + 28 L-tyrosine  (cytoplasm)

8888. KLMA 20518 M9 cycle accumulation
   KLMA_20518_M9_misf -> KLMA_20518_M9_misf2  (endoplasmic reticulum)

8889. KLMA 20518 M8 GLNG Golgi N linked glycosylation I sec Och1p complex
   4 GDP-alpha-D-mannose[Golgi] + KLMA 20518 M8[Golgi] -> 4 GDP[Golgi] + KLMA 20518 M8 GNG G1[Golgi]  (Golgi)

8890. KLMA 20518 M8 GLNG Golgi N linked glycosylation II sec MPOLI complex
   4 GDP-alpha-D-mannose[Golgi] + KLMA 20518 M8 GNG G1[Golgi] -> 4 GDP[Golgi] + KLMA 20518 M8 GNG G2[Golgi]  (Golgi)

8891. KLMA 20518 M8 GLNG Golgi N linked glycosylation III sec MPoLII complex
   31.2 GDP-alpha-D-mannose[Golgi] + KLMA 20518 M8 GNG G2[Golgi] -> 31.2 GDP[Golgi] + KLMA 20518 M8 GNG G3[Golgi]  (Golgi)

8892. KLMA 20518 M8 GLNG Golgi N linked glycosylation II sec Mnn1p Mnn2p Mnn5p complex
   4 GDP-alpha-D-mannose[Golgi] + KLMA 20518 M8 GNG G3[Golgi] -> 4 GDP[Golgi] + KLMA 20518 M8 GNG G4[Golgi]  (Golgi)

8893. KLMA_20518_M8_GNG_G4 Mature
   KLMA 20518 M8 GNG G4[Golgi] -> KLMA 20518 M8 GNG G4 mature[Golgi]  (Golgi)

8894. KLMA_20518_M8_GNG_G4_mature_GLER3_final demand
   KLMA_20518_mature -> KLMA_20518_folding  (endoplasmic reticulum)

8895. KLMA_20562_ERAD2B
   KLMA_20562_misf -> KLMA_20562_misf_G1  (endoplasmic reticulum)

8896. KLMA_20562_ER no real function3
   KLMA_20562_misf_G1 -> KLMA_20562_misf_G2  (endoplasmic reticulum)

8897. KLMA_20562_ER no real function4
   KLMA_20562_misf_G2 -> KLMA_20562_misf_G3  (endoplasmic reticulum)

8898. KLMA 20562 GPImisfoldII
   KLMA_20562_misf_G3 -> KLMA_20562_misf_G4  (endoplasmic reticulum)

8899. KLMA_20562_Survaliancecplx formation of misfoled protein_Yos9p_Hrd3p_Hrd1p_Usa1p_Der1p
   KLMA_20562_misf_G4 -> KLMA_20562_misf_G5  (endoplasmic reticulum)

8900. KLMA 20562 ERAD sec Dsk2p Rad23p Uba1p complex
   KLMA 20562 misf G6 -> KLMA 20562 misfolding  (cytoplasm)

8901. KLMA_20562_degradation_misfolding_c
   KLMA 20562 misfolding -> KLMA 20562 subunit  (cytoplasm)

8902. r_KLMA_20562_subunit_degradation
   318 ATP + 318 H2O + KLMA 20562 subunit -> 318 H+ + 318 ADP + 318 phosphate + 11 L-glycine + 24 L-serine + 15 L-glutamate + 13 L-glutamine + 12 L-aspartate + 12 L-alanine + 16 L-asparagine + 11 L-arginine + 19 L-threonine + 3 L-cysteine + L-tryptophan + 8 L-methionine + 17 L-leucine + 14 L-valine + 19 L-isoleucine + 10 L-lysine + 13 L-proline + 7 L-histidine + 11 L-phenylalanine + 10 L-tyrosine  (cytoplasm)

8903. KLMA_20562_cycle_accumulation
   KLMA_20562_misf -> KLMA_20562_misf2  (endoplasmic reticulum)

8904. KLMA_20562 Mature
   KLMA_20562[Golgi] -> KLMA 20562 mature[Golgi]  (Golgi)

8905. KLMA_20562_mature_GLER3_final demand
   KLMA_20562_mature -> KLMA_20562_folding  (endoplasmic reticulum)

8906. sec_Ypt1p_Uso1p_bug1p_Bet3p_Bet5p_Trs20p_Trs23p_Trs31p_Trs33p_complex_formation
   KLMA 70054 folding [vacuole] + KLMA 70075 folding [cytoplasm] + KLMA 20651 folding [cytoplasm] + KLMA 30248 folding[Golgi] [Golgi] + KLMA_40448_folding [endoplasmic reticulum] + KLMA 50462 folding [nucleus] + KLMA_60380_folding [endoplasmic reticulum] + KLMA_20562_folding [endoplasmic reticulum] + KLMA 60239 folding [cytoplasm] -> sec_Ypt1p_Uso1p_bug1p_Bet3p_Bet5p_Trs20p_Trs23p_Trs31p_Trs33p_complex[Golgi membrane] [Golgi membrane]

8907. KLMA_20667_DSB_PDI_II_PDI1_ERV2_Ero1p_complex Formation of folding complex with Kar2ATP and disulfide bond formation
   PDI-ox + KLMA_20667_Kar2ATPcplx -> PDI + KLMA_20667_DSB  (endoplasmic reticulum)

8908. KLMA 20667 DSB M9 GPImisfoldII
   KLMA_20667_DSB_M9_misf_G3 -> KLMA_20667_DSB_M9_misf_G4  (endoplasmic reticulum)

8909. KLMA_20667_DSB_M9_Survaliancecplx formation of misfoled protein_Yos9p_Hrd3p_Hrd1p_Usa1p_Der1p
   KLMA_20667_DSB_M9_misf_G4 -> KLMA_20667_DSB_M9_misf_G5  (endoplasmic reticulum)

8910. KLMA_20667_degradation_misfolding_c
   KLMA 20667 misfolding -> KLMA 20667 subunit  (cytoplasm)

8911. r_KLMA_20667_subunit_degradation
   691 ATP + 691 H2O + KLMA 20667 subunit -> 691 H+ + 691 ADP + 691 phosphate + 24 L-glycine + 41 L-serine + 43 L-glutamate + 19 L-glutamine + 42 L-aspartate + 21 L-alanine + 38 L-asparagine + 19 L-arginine + 29 L-threonine + 14 L-cysteine + 11 L-tryptophan + 9 L-methionine + 44 L-leucine + 29 L-valine + 24 L-isoleucine + 45 L-lysine + 18 L-proline + 6 L-histidine + 39 L-phenylalanine + 18 L-tyrosine  (cytoplasm)

8912. KLMA 20667 DSB M8 GLNG Golgi N linked glycosylation I sec Och1p complex
   5 GDP-alpha-D-mannose[Golgi] + KLMA 20667 DSB M8[Golgi] -> 5 GDP[Golgi] + KLMA 20667 DSB M8 GNG G1[Golgi]  (Golgi)

8913. KLMA 20667 DSB M8 GLNG Golgi N linked glycosylation II sec MPOLI complex
   5 GDP-alpha-D-mannose[Golgi] + KLMA 20667 DSB M8 GNG G1[Golgi] -> 5 GDP[Golgi] + KLMA 20667 DSB M8 GNG G2[Golgi]  (Golgi)

8914. KLMA 20667 DSB M8 GLNG Golgi N linked glycosylation III sec MPoLII complex
   39 GDP-alpha-D-mannose[Golgi] + KLMA 20667 DSB M8 GNG G2[Golgi] -> 39 GDP[Golgi] + KLMA 20667 DSB M8 GNG G3[Golgi]  (Golgi)

8915. KLMA 20667 DSB M8 GLNG Golgi N linked glycosylation II sec Mnn1p Mnn2p Mnn5p complex
   5 GDP-alpha-D-mannose[Golgi] + KLMA 20667 DSB M8 GNG G3[Golgi] -> 5 GDP[Golgi] + KLMA 20667 DSB M8 GNG G4[Golgi]  (Golgi)

8916. KLMA_20667_DSB_M8_GNG_G4 Mature
   KLMA 20667 DSB M8 GNG G4[Golgi] -> KLMA 20667 DSB M8 GNG G4 mature[Golgi]  (Golgi)

8917. KLMA_30127 folding into v
   KLMA 30127 peptide -> KLMA 30127 folding  (vacuole)

8918. sec_Arf1p_Sec3p_Sec5p_Sec6p_Sec8p_Sec10p_Sec15p_Exo70p_Exo84p_Sec4p_Chc1p_Clc1p_complex_formation
   KLMA 50522 folding [vacuole] + KLMA 60505 folding[Golgi] [Golgi] + KLMA 20264 folding [cytoplasm] + KLMA 30180 folding [cytoplasm] + KLMA 50374 folding [cytoplasm] + KLMA 70168 folding [cytoplasm] + KLMA 20081 folding [cytoplasm] + KLMA 50557 folding [cytoplasm] + KLMA 30694 folding [cytoplasm] + KLMA 30171 folding [cytoplasm] + KLMA 20078 folding [cytoplasm] + KLMA 30127 folding [vacuole] -> sec Arf1p Sec3p Sec5p Sec6p Sec8p Sec10p Sec15p Exo70p Exo84p Sec4p Chc1p Clc1p complex [cytoplasm]

8919. KLMA_30127 Misfolding
   KLMA 30127 folding -> KLMA 30127 misfolding  (vacuole)

8920. KLMA_30127 Misfolding
   KLMA 30127 misfolding -> KLMA 30127 subunit  (vacuole)

8921. KLMA_30141_ERAD2B
   KLMA_30141_misf -> KLMA_30141_misf_G1  (endoplasmic reticulum)

8922. KLMA_30141_ER no real function3
   KLMA_30141_misf_G1 -> KLMA_30141_misf_G2  (endoplasmic reticulum)

8923. KLMA_30141_ER no real function4
   KLMA_30141_misf_G2 -> KLMA_30141_misf_G3  (endoplasmic reticulum)

8924. KLMA 30141 GPImisfoldII
   KLMA_30141_misf_G3 -> KLMA_30141_misf_G4  (endoplasmic reticulum)

8925. KLMA_30141_Survaliancecplx formation of misfoled protein_Yos9p_Hrd3p_Hrd1p_Usa1p_Der1p
   KLMA_30141_misf_G4 -> KLMA_30141_misf_G5  (endoplasmic reticulum)

8926. KLMA 30141 ERAD sec Dsk2p Rad23p Uba1p complex
   KLMA 30141 misf G6 -> KLMA 30141 misfolding  (cytoplasm)

8927. KLMA_30141_degradation_misfolding_c
   KLMA 30141 misfolding -> KLMA 30141 subunit  (cytoplasm)

8928. r_KLMA_30141_subunit_degradation
   236 ATP + 236 H2O + KLMA 30141 subunit -> 236 H+ + 236 ADP + 236 phosphate + 10 L-glycine + 12 L-serine + 11 L-glutamate + 8 L-glutamine + 13 L-aspartate + 5 L-alanine + 11 L-asparagine + 13 L-arginine + 13 L-threonine + 2 L-cysteine + 2 L-tryptophan + L-methionine + 15 L-leucine + 22 L-valine + 6 L-isoleucine + 8 L-lysine + 4 L-proline + 4 L-histidine + 13 L-phenylalanine + 10 L-tyrosine  (cytoplasm)

8929. KLMA_30141_cycle_accumulation
   KLMA_30141_misf -> KLMA_30141_misf2  (endoplasmic reticulum)

8930. KLMA_30141 Mature
   KLMA_30141[Golgi] -> KLMA 30141 mature[Golgi]  (Golgi)

8931. KLMA_30248_ERAD2B
   KLMA_30248_misf -> KLMA_30248_misf_G1  (endoplasmic reticulum)

8932. KLMA_30248_ER no real function3
   KLMA_30248_misf_G1 -> KLMA_30248_misf_G2  (endoplasmic reticulum)

8933. KLMA_30248_ER no real function4
   KLMA_30248_misf_G2 -> KLMA_30248_misf_G3  (endoplasmic reticulum)

8934. KLMA 30248 GPImisfoldII
   KLMA_30248_misf_G3 -> KLMA_30248_misf_G4  (endoplasmic reticulum)

8935. KLMA_30248_Survaliancecplx formation of misfoled protein_Yos9p_Hrd3p_Hrd1p_Usa1p_Der1p
   KLMA_30248_misf_G4 -> KLMA_30248_misf_G5  (endoplasmic reticulum)

8936. KLMA 30248 ERAD sec Dsk2p Rad23p Uba1p complex
   KLMA 30248 misf G6 -> KLMA 30248 misfolding  (cytoplasm)

8937. KLMA_30248_degradation_misfolding_c
   KLMA 30248 misfolding -> KLMA 30248 subunit  (cytoplasm)

8938. r_KLMA_30248_subunit_degradation
   270 ATP + 270 H2O + KLMA 30248 subunit -> 270 H+ + 270 ADP + 270 phosphate + 10 L-glycine + 22 L-serine + 12 L-glutamate + 6 L-glutamine + 12 L-aspartate + 9 L-alanine + 14 L-asparagine + 7 L-arginine + 16 L-threonine + 5 L-cysteine + 3 L-tryptophan + 6 L-methionine + 21 L-leucine + 14 L-valine + 13 L-isoleucine + 14 L-lysine + 7 L-proline + L-histidine + 11 L-phenylalanine + 6 L-tyrosine  (cytoplasm)

8939. KLMA_30248_cycle_accumulation
   KLMA_30248_misf -> KLMA_30248_misf2  (endoplasmic reticulum)

8940. KLMA_30248 Mature
   KLMA_30248[Golgi] -> KLMA 30248 mature[Golgi]  (Golgi)

8941. KLMA 30248 mature transportFromGolgiToOthercompartment
   KLMA 30248 mature[Golgi] -> KLMA 30248 folding[Golgi]  (Golgi)

8942. KLMA_30417_ERAD2B
   KLMA_30417_misf -> KLMA_30417_misf_G1  (endoplasmic reticulum)

8943. KLMA_30417_ER no real function3
   KLMA_30417_misf_G1 -> KLMA_30417_misf_G2  (endoplasmic reticulum)

8944. KLMA_30417_ER no real function4
   KLMA_30417_misf_G2 -> KLMA_30417_misf_G3  (endoplasmic reticulum)

8945. KLMA 30417 GPImisfoldII
   KLMA_30417_misf_G3 -> KLMA_30417_misf_G4  (endoplasmic reticulum)

8946. KLMA_30417_Survaliancecplx formation of misfoled protein_Yos9p_Hrd3p_Hrd1p_Usa1p_Der1p
   KLMA_30417_misf_G4 -> KLMA_30417_misf_G5  (endoplasmic reticulum)

8947. KLMA 30417 ERAD sec Dsk2p Rad23p Uba1p complex
   KLMA 30417 misf G6 -> KLMA 30417 misfolding  (cytoplasm)

8948. KLMA_30417_degradation_misfolding_c
   KLMA 30417 misfolding -> KLMA 30417 subunit  (cytoplasm)

8949. r_KLMA_30417_subunit_degradation
   791 ATP + 791 H2O + KLMA 30417 subunit -> 791 H+ + 791 ADP + 791 phosphate + 36 L-glycine + 67 L-serine + 35 L-glutamate + 32 L-glutamine + 37 L-aspartate + 34 L-alanine + 46 L-asparagine + 14 L-arginine + 31 L-threonine + 4 L-cysteine + 5 L-tryptophan + 13 L-methionine + 60 L-leucine + 45 L-valine + 26 L-isoleucine + 59 L-lysine + 14 L-proline + 9 L-histidine + 29 L-phenylalanine + 14 L-tyrosine  (cytoplasm)

8950. KLMA_30417_cycle_accumulation
   KLMA_30417_misf -> KLMA_30417_misf2  (endoplasmic reticulum)

8951. KLMA_30417 Mature
   KLMA_30417[Golgi] -> KLMA 30417 mature[Golgi]  (Golgi)

8952. KLMA_30483_ERAD2B
   KLMA_30483_misf -> KLMA_30483_misf_G1  (endoplasmic reticulum)

8953. KLMA_30483_ER no real function3
   KLMA_30483_misf_G1 -> KLMA_30483_misf_G2  (endoplasmic reticulum)

8954. KLMA_30483_ER no real function4
   KLMA_30483_misf_G2 -> KLMA_30483_misf_G3  (endoplasmic reticulum)

8955. KLMA 30483 GPImisfoldII
   KLMA_30483_misf_G3 -> KLMA_30483_misf_G4  (endoplasmic reticulum)

8956. KLMA 30483 sec Cue1p Ubc6p Ubc7p Hrd1p Hrd3p Der1p complex
   KLMA_30483_misf_G4 -> KLMA_30483_misf_G5  (endoplasmic reticulum)

8957. KLMA_30483_ERADM2_sec_Cue1p_Ubc6p_Ubc7p_Doa10p_complex
   KLMA_30483_misf_G4 -> KLMA_30483_misf_G5  (endoplasmic reticulum)

8958. KLMA 30483 ERAD sec Dsk2p Rad23p Uba1p complex
   KLMA 30483 misf G6 -> KLMA 30483 misfolding  (cytoplasm)

8959. KLMA_30483_degradation_misfolding_c
   KLMA 30483 misfolding -> KLMA 30483 subunit  (cytoplasm)

8960. r_KLMA_30483_subunit_degradation
   438 ATP + 438 H2O + KLMA 30483 subunit -> 438 H+ + 438 ADP + 438 phosphate + 21 L-glycine + 37 L-serine + 20 L-glutamate + 18 L-glutamine + 9 L-aspartate + 28 L-alanine + 19 L-asparagine + 9 L-arginine + 25 L-threonine + L-cysteine + L-tryptophan + 9 L-methionine + 29 L-leucine + 17 L-valine + 23 L-isoleucine + 23 L-lysine + 16 L-proline + 4 L-histidine + 18 L-phenylalanine + 11 L-tyrosine  (cytoplasm)

8961. KLMA_30483_cycle_accumulation
   KLMA_30483_misf -> KLMA_30483_misf2  (endoplasmic reticulum)

8962. KLMA_30483 Mature
   KLMA_30483[Golgi] -> KLMA 30483 mature[Golgi]  (Golgi)

8963. KLMA 30502 OG M1 M9 ERAD2B
   KLMA_30502_OG_M1_M9_misf -> KLMA_30502_OG_M1_M9_misf_G1  (endoplasmic reticulum)

8964. KLMA 30502 OG M1 M9 GPImisfoldII
   KLMA_30502_OG_M1_M9_misf_G3 -> KLMA_30502_OG_M1_M9_misf_G4  (endoplasmic reticulum)

8965. KLMA 30502 OG M1 M9 sec Cue1p Ubc6p Ubc7p Hrd1p Hrd3p Der1p complex
   KLMA_30502_OG_M1_M9_misf_G4 -> KLMA_30502_OG_M1_M9_misf_G5  (endoplasmic reticulum)

8966. KLMA 30502 OG M1 M9 ERADM2 sec Cue1p Ubc6p Ubc7p Doa10p complex
   KLMA_30502_OG_M1_M9_misf_G4 -> KLMA_30502_OG_M1_M9_misf_G5  (endoplasmic reticulum)

8967. KLMA_30502_degradation_misfolding_c
   KLMA 30502 misfolding -> KLMA 30502 subunit  (cytoplasm)

8968. r_KLMA_30502_subunit_degradation
   1281 ATP + 1281 H2O + KLMA 30502 subunit -> 1281 H+ + 1281 ADP + 1281 phosphate + 28 L-glycine + 152 L-serine + 106 L-glutamate + 22 L-glutamine + 58 L-aspartate + 66 L-alanine + 48 L-asparagine + 15 L-arginine + 120 L-threonine + 3 L-cysteine + L-tryptophan + 12 L-methionine + 61 L-leucine + 89 L-valine + 65 L-isoleucine + 62 L-lysine + 28 L-proline + 17 L-histidine + 20 L-phenylalanine + 14 L-tyrosine  (cytoplasm)

8969. KLMA 30502 OG M1 M9 cycle accumulation
   KLMA_30502_OG_M1_M9_misf -> KLMA_30502_OG_M1_M9_misf2  (endoplasmic reticulum)

8970. KLMA 30502 OG M1 M8 GLNG Golgi N linked glycosylation I sec Och1p complex
   5 GDP-alpha-D-mannose[Golgi] + KLMA 30502 OG M1 M8[Golgi] -> 5 GDP[Golgi] + KLMA 30502 OG M1 M8 GNG G1[Golgi]  (Golgi)

8971. KLMA 30502 OG M1 M8 GLNG Golgi N linked glycosylation II sec MPOLI complex
   5 GDP-alpha-D-mannose[Golgi] + KLMA 30502 OG M1 M8 GNG G1[Golgi] -> 5 GDP[Golgi] + KLMA 30502 OG M1 M8 GNG G2[Golgi]  (Golgi)

8972. KLMA 30502 OG M1 M8 GLNG Golgi N linked glycosylation III sec MPoLII complex
   39 GDP-alpha-D-mannose[Golgi] + KLMA 30502 OG M1 M8 GNG G2[Golgi] -> 39 GDP[Golgi] + KLMA 30502 OG M1 M8 GNG G3[Golgi]  (Golgi)

8973. KLMA 30502 OG M1 M8 GLNG Golgi N linked glycosylation II sec Mnn1p Mnn2p Mnn5p complex
   5 GDP-alpha-D-mannose[Golgi] + KLMA 30502 OG M1 M8 GNG G3[Golgi] -> 5 GDP[Golgi] + KLMA 30502 OG M1 M8 GNG G4[Golgi]  (Golgi)

8974. KLMA 30502 OG M1 M8 GNG G4 GLOG Golgi O linked manosylation I sec Kre2p ktr1p ktr3p complex
   15 GDP-alpha-D-mannose[Golgi] + KLMA 30502 OG M1 M8 GNG G4[Golgi] -> 15 GDP[Golgi] + KLMA 30502 OG M1 M8 GNG G4 GOG G1[Golgi]  (Golgi)

8975. KLMA 30502 OG M1 M8 GNG G4 GLOG Golgi O linked manosylation II sec Mnn1p complex
   10 GDP-alpha-D-mannose[Golgi] + KLMA 30502 OG M1 M8 GNG G4 GOG G1[Golgi] -> 10 GDP[Golgi] + KLMA 30502 OG M1 M8 GNG G4 GOG G2[Golgi]  (Golgi)

8976. KLMA_30502_OG_M1_M8_GNG_G4_GOG_G2 Mature
   KLMA 30502 OG M1 M8 GNG G4 GOG G2[Golgi] -> KLMA 30502 OG M1 M8 GNG G4 GOG G2 mature[Golgi]  (Golgi)

8977. KLMA 30512 M9 ERAD2B
   KLMA_30512_M9_misf -> KLMA_30512_M9_misf_G1  (endoplasmic reticulum)

8978. KLMA 30512 M9 GPImisfoldII
   KLMA_30512_M9_misf_G3 -> KLMA_30512_M9_misf_G4  (endoplasmic reticulum)

8979. KLMA 30512 M9 sec Cue1p Ubc6p Ubc7p Hrd1p Hrd3p Der1p complex
   KLMA_30512_M9_misf_G4 -> KLMA_30512_M9_misf_G5  (endoplasmic reticulum)

8980. KLMA 30512 M9 ERADM2 sec Cue1p Ubc6p Ubc7p Doa10p complex
   KLMA_30512_M9_misf_G4 -> KLMA_30512_M9_misf_G5  (endoplasmic reticulum)

8981. KLMA_30512_degradation_misfolding_c
   KLMA 30512 misfolding -> KLMA 30512 subunit  (cytoplasm)

8982. r_KLMA_30512_subunit_degradation
   403 ATP + 403 H2O + KLMA 30512 subunit -> 403 H+ + 403 ADP + 403 phosphate + 15 L-glycine + 19 L-serine + 27 L-glutamate + 11 L-glutamine + 20 L-aspartate + 15 L-alanine + 14 L-asparagine + 18 L-arginine + 7 L-threonine + 4 L-cysteine + 14 L-tryptophan + 8 L-methionine + 29 L-leucine + 20 L-valine + 18 L-isoleucine + 17 L-lysine + 11 L-proline + 7 L-histidine + 21 L-phenylalanine + 16 L-tyrosine  (cytoplasm)

8983. KLMA 30512 M9 cycle accumulation
   KLMA_30512_M9_misf -> KLMA_30512_M9_misf2  (endoplasmic reticulum)

8984. KLMA 30512 M8 GLNG Golgi N linked glycosylation I sec Och1p complex
   GDP-alpha-D-mannose[Golgi] + KLMA 30512 M8[Golgi] -> GDP[Golgi] + KLMA 30512 M8 GNG G1[Golgi]  (Golgi)

8985. KLMA 30512 M8 GLNG Golgi N linked glycosylation II sec MPOLI complex
   GDP-alpha-D-mannose[Golgi] + KLMA 30512 M8 GNG G1[Golgi] -> GDP[Golgi] + KLMA 30512 M8 GNG G2[Golgi]  (Golgi)

8986. KLMA 30512 M8 GLNG Golgi N linked glycosylation III sec MPoLII complex
   7.8 GDP-alpha-D-mannose[Golgi] + KLMA 30512 M8 GNG G2[Golgi] -> 7.8 GDP[Golgi] + KLMA 30512 M8 GNG G3[Golgi]  (Golgi)

8987. KLMA 30512 M8 GLNG Golgi N linked glycosylation II sec Mnn1p Mnn2p Mnn5p complex
   GDP-alpha-D-mannose[Golgi] + KLMA 30512 M8 GNG G3[Golgi] -> GDP[Golgi] + KLMA 30512 M8 GNG G4[Golgi]  (Golgi)

8988. KLMA_30512_M8_GNG_G4 Mature
   KLMA 30512 M8 GNG G4[Golgi] -> KLMA 30512 M8 GNG G4 mature[Golgi]  (Golgi)

8989. KLMA_30512_M8_GNG_G4_mature_GLER3_final demand
   KLMA_30512_mature -> KLMA_30512_folding  (endoplasmic reticulum)

8990. KLMA 40137 M9 ERAD2B
   KLMA_40137_M9_misf -> KLMA_40137_M9_misf_G1  (endoplasmic reticulum)

8991. KLMA 40137 M9 GPImisfoldII
   KLMA_40137_M9_misf_G3 -> KLMA_40137_M9_misf_G4  (endoplasmic reticulum)

8992. KLMA 40137 M9 sec Cue1p Ubc6p Ubc7p Hrd1p Hrd3p Der1p complex
   KLMA_40137_M9_misf_G4 -> KLMA_40137_M9_misf_G5  (endoplasmic reticulum)

8993. KLMA 40137 M9 ERADM2 sec Cue1p Ubc6p Ubc7p Doa10p complex
   KLMA_40137_M9_misf_G4 -> KLMA_40137_M9_misf_G5  (endoplasmic reticulum)

8994. KLMA_40137_degradation_misfolding_c
   KLMA 40137 misfolding -> KLMA 40137 subunit  (cytoplasm)

8995. r_KLMA_40137_subunit_degradation
   726 ATP + 726 H2O + KLMA 40137 subunit -> 726 H+ + 726 ADP + 726 phosphate + 35 L-glycine + 40 L-serine + 23 L-glutamate + 16 L-glutamine + 23 L-aspartate + 44 L-alanine + 29 L-asparagine + 21 L-arginine + 33 L-threonine + 6 L-cysteine + 15 L-tryptophan + 10 L-methionine + 73 L-leucine + 41 L-valine + 39 L-isoleucine + 22 L-lysine + 22 L-proline + 10 L-histidine + 32 L-phenylalanine + 26 L-tyrosine  (cytoplasm)

8996. KLMA 40137 M9 cycle accumulation
   KLMA_40137_M9_misf -> KLMA_40137_M9_misf2  (endoplasmic reticulum)

8997. KLMA 40137 M8 GLNG Golgi N linked glycosylation I sec Och1p complex
   GDP-alpha-D-mannose[Golgi] + KLMA 40137 M8[Golgi] -> GDP[Golgi] + KLMA 40137 M8 GNG G1[Golgi]  (Golgi)

8998. KLMA 40137 M8 GLNG Golgi N linked glycosylation II sec MPOLI complex
   GDP-alpha-D-mannose[Golgi] + KLMA 40137 M8 GNG G1[Golgi] -> GDP[Golgi] + KLMA 40137 M8 GNG G2[Golgi]  (Golgi)

8999. KLMA 40137 M8 GLNG Golgi N linked glycosylation III sec MPoLII complex
   7.8 GDP-alpha-D-mannose[Golgi] + KLMA 40137 M8 GNG G2[Golgi] -> 7.8 GDP[Golgi] + KLMA 40137 M8 GNG G3[Golgi]  (Golgi)

9000. KLMA 40137 M8 GLNG Golgi N linked glycosylation II sec Mnn1p Mnn2p Mnn5p complex
   GDP-alpha-D-mannose[Golgi] + KLMA 40137 M8 GNG G3[Golgi] -> GDP[Golgi] + KLMA 40137 M8 GNG G4[Golgi]  (Golgi)